One subsystem of PR_LR_Cellulose (itsamit/BovineGut), a genome-scale metabolic model of an organism or community that the file does not name: 24 reactions and 41 genes.
The model file names no subsystems; reactions are grouped by the subsystem or pathway that their identifiers have in BiGG, VMH, KEGG or MetaCyc, so a group may be only a fragment of its pathway.

reaction | equation | compartment | EC | gene rule | PMID
ATP alpha D glucose 1 phosphate adenylyltransferase | Glucose-1-phosphate + ATP ⇌ ADPglucose + PPi | c0lr | 2.7.7.27 | (fig|6666666.1104740.peg.981) and (fig|6666666.1104740.peg.982) | -
alpha,alpha-Trehalose:orthophosphate beta-D-glucosyltransferase | TRHL + Phosphate ⇌ beta-D-Glucose 1-phosphate + D-Glucose | c0lr | 2.4.1.64 | unknown gene and (fig|6666666.1104740.peg.332) | -
Maltose phosphate 1 beta D glucosyltransferase | Phosphate + Maltose ⇌ D-Glucose + beta-D-Glucose 1-phosphate | c0lr | 2.4.1.8 | unknown gene and (fig|6666666.1104740.peg.332) | -
Maltodextrin glucosidase (maltotriose) | Amylotriose + H2O ⇌ D-Glucose + Maltose | c0lr | 2.4.1.8, 3.2.1.20 | fig|6666666.1104740.peg.168 | -
maltose glucohydrolase | Maltose + H2O → 2 D-Glucose | c0lr | 3.2.1.20 | fig|6666666.1104740.peg.168 | -
beta-D-Glucose 1-phosphate 1,6-phosphomutase | beta-D-Glucose 1-phosphate ⇌ beta-D-Glucose 6-phosphate | c0lr | 5.4.2.6 | fig|6666666.1104740.peg.331 or fig|6666666.1104740.peg.331 | -
cellobiose glucohydrolase | CELB + H2O → 2 beta-D-Glucose | c0lr | 3.2.1.21 | fig|6666666.1104740.peg.377 | -
3 phospho D glyceroyl phosphate alpha D glucose 1 phosphate 6 phosphotransferase | H+ + Glucose-1-phosphate + 1,3-Bisphospho-D-glycerate ⇌ alpha-D-glucose-1,6-biphosphate + 3-Phosphoglycerate | c0lr | 2.7.1.106 | fig|6666666.1104740.peg.810 | -
cellobiose glucohydrolase | H2O + CELB → 2 D-Glucose | c0lr | 3.2.1.21, 3.2.1.74 | fig|6666666.1104740.peg.377 | -
maltose glucohydrolase | Maltose + H2O → 2 D-Glucose | c0pr | 3.2.1.20 | fig|6666666.670881.peg.270 or fig|6666666.670881.peg.1724 or fig|6666666.670881.peg.2293 or fig|6666666.670881.peg.115 or fig|6666666.670881.peg.2422 or fig|6666666.670881.peg.2971 or fig|6666666.670881.peg.2295 or fig|6666666.670881.peg.2292 | -
Amylomaltase (maltotetraose) | Maltotetraose + Maltose ⇌ Maltopentaose + D-Glucose | c0pr | 2.4.1.25, 2.4.1.8, 3.2.1.20 | fig|6666666.670881.peg.2874 or fig|6666666.670881.peg.1443 | -
D-Glucoside glucohydrolase | D-Glucoside + H2O ⇌ ROH + D-Glucose | c0pr | 3.2.1.21 | fig|6666666.670881.peg.1229 | -
Amylomaltase (maltopentaose) | Maltose + Maltopentaose ⇌ Maltohexaose + D-Glucose | c0pr | 2.4.1.25, 2.4.1.8, 3.2.1.20 | fig|6666666.670881.peg.1443 or fig|6666666.670881.peg.2874 | -
Amylomaltase (maltotriose) | Amylotriose + Maltose ⇌ D-Glucose + Maltotetraose | c0pr | 2.4.1.25, 2.4.1.8, 3.2.1.20 | fig|6666666.670881.peg.2874 or fig|6666666.670881.peg.1443 | -
Dextrin 6-alpha-D-glucanohydrolase | Starch + H2O ⇌ Amylose + D-Glucose | c0pr | 3.2.1.33 | fig|6666666.670881.peg.2795 or fig|6666666.670881.peg.2415 or fig|6666666.670881.peg.1207 or fig|6666666.670881.peg.2553 or fig|6666666.670881.peg.2801 | -
alpha,alpha-Trehalose glucohydrolase | TRHL + H2O ⇌ 2 D-Glucose | c0pr | 3.2.1.28 | fig|6666666.670881.peg.2421 | -
cellobiose glucohydrolase | CELB + H2O → 2 beta-D-Glucose | c0pr | 3.2.1.21 | fig|6666666.670881.peg.2057 or fig|6666666.670881.peg.2910 or fig|6666666.670881.peg.2853 or fig|6666666.670881.peg.2040 or fig|6666666.670881.peg.2420 or fig|6666666.670881.peg.422 or fig|6666666.670881.peg.2814 or fig|6666666.670881.peg.2709 or fig|6666666.670881.peg.2775 or fig|6666666.670881.peg.1909 or fig|6666666.670881.peg.1233 or fig|6666666.670881.peg.1229 | -
UDPglucuronate 4-epimerase | UDPglucuronate ⇌ UDPgalacturonate | c0pr | 5.1.3.6 | fig|6666666.670881.peg.1298 | -
3 phospho D glyceroyl phosphate alpha D glucose 1 phosphate 6 phosphotransferase | H+ + Glucose-1-phosphate + 1,3-Bisphospho-D-glycerate ⇌ 3-Phosphoglycerate + alpha-D-glucose-1,6-biphosphate | c0pr | 2.7.1.106 | fig|6666666.670881.peg.1269 | -
beta-D-Glucose 1-phosphate 1,6-phosphomutase | beta-D-Glucose 1-phosphate ⇌ beta-D-Glucose 6-phosphate | c0pr | 5.4.2.6 | fig|6666666.670881.peg.1883 or fig|6666666.670881.peg.1883 | -
Sucrose 6-phosphate fructohydrolase | 6-Phosphosucrose + H2O ⇌ D-glucose-6-phosphate + D-Fructose | c0pr | 3.2.1.26 | fig|6666666.670881.peg.2873 | -
CTP alpha D glucose 1 phosphate cytidylyltransferase | CTP + Glucose-1-phosphate ⇌ CDP-glucose + PPi | c0pr | 2.7.7.33 | fig|6666666.670881.peg.441 | -
cellobiose glucohydrolase | H2O + CELB → 2 D-Glucose | c0pr | 3.2.1.21, 3.2.1.74 | fig|6666666.670881.peg.2814 or fig|6666666.670881.peg.2709 or fig|6666666.670881.peg.2775 or fig|6666666.670881.peg.1909 or fig|6666666.670881.peg.1233 or fig|6666666.670881.peg.2057 or fig|6666666.670881.peg.2910 or fig|6666666.670881.peg.2853 or fig|6666666.670881.peg.2420 or fig|6666666.670881.peg.2040 or fig|6666666.670881.peg.422 or fig|6666666.670881.peg.1229 | -
GTP:alpha-D-glucose-1-phosphate guanylyltransferase | GTP + Glucose-1-phosphate ⇌ GDP-glucose + PPi | c0pr | 2.7.7.34 | fig|6666666.670881.peg.1377 | -

Subsystem: Starch and sucrose metabolism